Thiamine metabolism in Spiroplasma syrphidicola EA-1
Subsystem of KBase model GCF_000400955.1, a genome-scale metabolic model of Spiroplasma syrphidicola EA-1. It holds 4 reactions and 2 genes.
The model file names no subsystems; reactions are grouped by the subsystem or pathway that their identifiers have in BiGG, VMH, KEGG or MetaCyc, so a group may be only a fragment of its pathway.

- Pyruvate + H+ + Glyceraldehyde3-phosphate -> CO2 + 1-deoxy-D-xylulose5-phosphate in the cytosol. 1-Deoxy-D-xylulose-5-phosphate pyruvate-lyase (carboxylating) (EC 2.2.1.7), encoded by SSYRP_RS02870.
- ADP + H+ + 4-Methyl-5--2-phosphoethyl-thiazole -> ATP + 4-Methyl-5--2-hydroxyethyl-thiazole in the cytosol. ATP:4-methyl-5-(2-hydroxyethyl)-thiazole 2-phosphotransferase (EC 2.7.1.50), no gene assigned.
- H+ + Toxopyrimidine + 4-Methyl-5--2-hydroxyethyl-thiazole -> H2O + Thiamin in the cytosol. Thiamin hydrolase (EC 3.5.99.2), no gene assigned.
- ATP + Thiamin <-> AMP + TPP + H+ in the cytosol. ATP:thiamine diphosphotransferase (EC 2.7.6.2), encoded by SSYRP_RS04085.